Arginine and proline metabolism in an organism or community that the file does not name
Subsystem of SRR9274651.asm1 (Gibbons-Lab/2021_microbiome_course_data), a genome-scale metabolic model of an organism or community that the file does not name. It holds 30 reactions and 19 genes.
The model file names no subsystems; reactions are grouped by the subsystem or pathway that their identifiers have in BiGG, VMH, KEGG or MetaCyc, so a group may be only a fragment of its pathway.

1. 4-aminobutyrate transaminase, EC 2.6.1.19
   4-Aminobutanoate + 2-Oxoglutarate => L-Glutamate + Succinic semialdehyde  (cytosol)
   Genes: k141_16_37
   Rhea 23352, 23353; KEGG R01648; MetaNetX MNXR95186

2. N-acetylglutamate synthase, EC 2.3.1.1
   Acetyl-CoA + L-Glutamate => N-Acetyl-L-glutamate + CoA + H+  (cytosol)
   Genes: k141_16_38 or k141_16_39
   Rhea 24292, 24293; KEGG R00259; MetaNetX MNXR95259

3. Acetylglutamate kinase, EC 2.7.2.8
   N-Acetyl-L-glutamate + ATP => N-Acetyl-L-glutamyl 5-phosphate + ADP  (cytosol)
   Genes: k141_16_38
   Rhea 14629, 14630; KEGG R02649; MetaNetX MNXR95256

4. N-acetyl-g-glutamyl-phosphate reductase, EC 1.2.1.38
   N-Acetyl-L-glutamate 5-semialdehyde + NADP+ + Phosphate <=> N-Acetyl-L-glutamyl 5-phosphate + H+ + NADPH  (cytosol)
   Genes: k141_16_40
   Rhea 21588, 21589; KEGG R03443; MetaNetX MNXR95530

5. Acetylornithine transaminase, EC 2.6.1.11
   N2-Acetyl-L-ornithine + 2-Oxoglutarate <=> N-Acetyl-L-glutamate 5-semialdehyde + L-Glutamate  (cytosol)
   Genes: k141_16_37
   Rhea 18049, 18050; KEGG R02283; MetaNetX MNXR95388

6. Glutamate 5-kinase, EC 2.7.2.11
   ATP + L-Glutamate => ADP + L-Glutamate 5-phosphate  (cytosol)
   Genes: k141_16_5 or k141_1_370
   Rhea 14877, 14878; KEGG R00239; MetaNetX MNXR100277

7. Glutamate-5-semialdehyde dehydrogenase, EC 1.2.1.41
   L-Glutamate 5-phosphate + H+ + NADPH => L-Glutamate 5-semialdehyde + NADP+ + Phosphate  (cytosol)
   Genes: k141_16_5
   Rhea 19541, 19542; KEGG R03313; MetaNetX MNXR99896

8. L-glutamate 5-semialdehyde dehydratase (spontaneous)
   L-Glutamate 5-semialdehyde => 1-Pyrroline-5-carboxylate + H2O + H+  (cytosol)
   Genes: none (spontaneous)
   Rhea 28234, 28235; KEGG R03314; MetaNetX MNXR99897

9. Pyrroline-5-carboxylate reductase, EC 1.5.1.2
   1-Pyrroline-5-carboxylate + 2 H+ + NADPH => NADP+ + L-Proline  (cytosol)
   Genes: k141_11_59
   Rhea 14109, 14110; KEGG R01251; MetaNetX MNXR102302

10. Pyrroline-5-carboxylate reductase(nadh), EC 1.5.1.2, 1.5.99.8
   1-Pyrroline-5-carboxylate + 2 H+ + NADH => NAD+ + L-Proline  (cytosol)
   Genes: k141_11_59
   Rhea 14105, 14106; KEGG R01248; MetaNetX MNXR102303

11. Ornithine transaminase, EC 2.6.1.13
   2-Oxoglutarate + Ornithine <=> L-Glutamate 5-semialdehyde + L-Glutamate  (cytosol)
   Genes: k141_16_37
   Rhea 25160, 25161; KEGG R00667; MetaNetX MNXR102220

12. Glutamate 5 semialdehyde dehydrogenase, EC 1.2.1.41
   L-Glutamate 5-phosphate + H+ + NADH => L-Glutamate 5-semialdehyde + NAD+ + Phosphate  (cytosol)
   Genes: k141_16_5
   MetaNetX MNXR99898

13. Succinate-semialdehyde dehydrogenase (NAD), EC 1.2.1.16, 1.2.1.24
   H2O + NAD+ + Succinic semialdehyde => 2 H+ + NADH + Succinate  (cytosol)
   Genes: k141_7_72
   Rhea 13217, 13218; KEGG R00713; MetaNetX MNXR104540

14. Succinate-semialdehyde dehydrogenase (NADP), EC 1.2.1.16, 1.2.1.79
   H2O + NADP+ + Succinic semialdehyde => 2 H+ + NADPH + Succinate  (cytosol)
   Genes: k141_7_72
   Rhea 13213, 13214; KEGG R00714; MetaNetX MNXR104541

15. Acetylornithine deacetylase, EC 3.5.1.14, 3.5.1.16
   N2-Acetyl-L-ornithine + H2O => Acetate + Ornithine  (cytosol)
   Genes: k141_10_26 or k141_16_39
   Rhea 15941, 15942; KEGG R00669; MetaNetX MNXR95377

16. Ornithine carbamoyltransferase, EC 2.1.3.3
   Carbamoyl phosphate + Ornithine <=> L-Citrulline + H+ + Phosphate  (cytosol)
   Genes: k141_16_36
   Rhea 19513, 19514; KEGG R01398; MetaNetX MNXR102137

17. Argininosuccinate synthase, EC 6.3.4.5
   L-Aspartate + ATP + L-Citrulline => AMP + N(omega)-(L-Arginino)succinate + H+ + Diphosphate  (cytosol)
   Genes: k141_16_33 or k141_16_34
   Rhea 10932, 10933; KEGG R01954; MetaNetX MNXR138060

18. Argininosuccinate lyase, EC 4.3.2.1
   N(omega)-(L-Arginino)succinate <=> L-Arginine + Fumarate  (cytosol)
   Genes: k141_11_121 or k141_16_33
   Rhea 24020, 24021; KEGG R01086; MetaNetX MNXR138059

19. L Arginine pyruvate transaminase, EC 2.6.1.84
   L-Arginine + Pyruvate <=> 2-Oxoarginine + L-Alanine  (cytosol)
   Genes: k141_1_371
   Rhea 13833, 13834; KEGG R08197; MetaNetX MNXR96038

20. Adenosylmethionine decarboxylase, EC 4.1.1.50
   S-Adenosyl-L-methionine + H+ => S-Adenosylmethioninamine + CO2  (cytosol)
   Rhea 15981, 15982; KEGG R00178; MetaNetX MNXR95455

21. Spermidine synthase, EC 2.5.1.16
   S-Adenosylmethioninamine + Putrescine => 5-Methylthioadenosine + H+ + Spermidine  (cytosol)
   Rhea 12721, 12722; KEGG R01920; MetaNetX MNXR95860

22. Methylthioadenosine nucleosidase, EC 3.2.2.16, 3.2.2.9
   5-Methylthioadenosine + H2O => 5-Methylthio-D-ribose + Adenine  (cytosol)
   Genes: k141_1_401
   Rhea 13617, 13618; KEGG R01401; MetaNetX MNXR101744

23. 5-methylthioribose kinase, EC 2.7.1.100
   5-Methylthio-D-ribose + ATP => 5-Methylthio-5-deoxy-D-ribose 1-phosphate + ADP + H+  (cytosol)
   Rhea 22312, 22313; KEGG R04143; MetaNetX MNXR101760

24. 5-methylthioribose-1-phosphate isomerase, EC 5.3.1.23
   5-Methylthio-5-deoxy-D-ribose 1-phosphate <=> 5-Methylthio-5-deoxy-D-ribulose 1-phosphate  (cytosol)
   Rhea 19989, 19990; KEGG R04420; MetaNetX MNXR101759

25. 5-Methylthio-5-deoxy-D-ribulose 1-phosphate dehydratase, EC 4.2.1.109
   5-Methylthio-5-deoxy-D-ribulose 1-phosphate => 2,3-diketo-5-methylthio-1-phosphopentane + H2O  (cytosol)
   Rhea 15549, 15550; KEGG R07392; MetaNetX MNXR125830

26. Carbamoyl-phosphate synthase (glutamine-hydrolysing), EC 6.3.5.5
   2 ATP + L-Glutamine + H2O + Bicarbonate => 2 ADP + Carbamoyl phosphate + L-Glutamate + 2 H+ + Phosphate  (cytosol)
   Genes: k141_11_140 or k141_11_141 or k141_12_135 or (k141_11_140 and k141_11_141) or (k141_11_140 and k141_1_338)
   Rhea 18633, 18634; KEGG R00575; MetaNetX MNXR96485

27. L erythro 4 Hydroxyglutamate2 oxoglutarate aminotransferase, EC 2.6.1.23
   2-Oxoglutarate + L erythro 4 Hydroxyglutamate => 4 Hydroxy 2 oxoglutarate + L-Glutamate  (cytosol)
   Genes: k141_1_371
   MetaNetX MNXR97908

28. L hydroxyproline reductase  NADP, EC 1.5.1.12, 1.5.1.2
   L 1 Pyrroline 3 hydroxy 5 carboxylate + 2 H+ + NADPH <=> Trans 4 Hydroxy L proline + NADP+  (cytosol)
   Genes: k141_11_59
   KEGG R03293; MetaNetX MNXR100699

29. Trans-4-Hydroxy-L-proline:NAD+ 5-oxidoreductase Arginine and proline metabolism EC:1.5.1.2, EC 1.5.1.12
   Trans 4 Hydroxy L proline + NAD+ <=> L 1 Pyrroline 3 hydroxy 5 carboxylate + 2 H+ + NADH  (cytosol)
   Genes: k141_11_59
   KEGG R03291; MetaNetX MNXR100698

30. L-1-pyrroline-3-hydroxy-5-carboxylate dehydrogenase, EC 1.2.1.88, 1.5.1.12
   L 1 Pyrroline 3 hydroxy 5 carboxylate + 2 H2O + NAD+ => L erythro 4 Hydroxyglutamate + H+ + NADH  (cytosol)
   Rhea 31155, 31156; KEGG R04444; MetaNetX MNXR102616

Genes: k141_16_37, k141_16_38, k141_16_39, k141_10_26, k141_16_40, k141_11_121, k141_16_33, k141_16_34, k141_1_371, k141_11_140, k141_11_141, k141_12_135, k141_1_338, k141_16_5, k141_1_370, k141_11_59, k141_1_401, k141_16_36, k141_7_72